Path2Models BMID000000140645: Cysteine and methionine metabolism
Organism: Bacillus pumilus (strain SAFR-032)
45 reactions and 67 genes.
The model assigns no subsystems; reactions are grouped by the KEGG pathway of their KEGG reaction, so a group may be only a fragment of its pathway. Arrows are two-way because the pipeline did not curate directions.

1. ATP:L-aspartate 4-phosphotransferase (MNXR861_i), EC 2.7.2.4
   ATP + L-aspartate(1-) <-> 4-phosphonato-L-aspartic acid(2-) + ADP  (intracellular)
   Genes: BPUM_RS01980 [BPUM_0356] or dapG [BPUM_1580] or BPUM_RS12470 [BPUM_2505] or MetaCyc_GH6N_373_MONOMER or MetaCyc_GH6N_1635_MONOMER or MetaCyc_GH6N_2563_MONOMER

2. L-Aspartate-4-semialdehyde:NADP+ oxidoreductase (phosphorylating) (MNXR832_i), EC 1.2.1.11
   H(+) + 4-phosphonato-L-aspartic acid(2-) + NADPH <-> L-aspartate 4-semialdehyde + NADP(+) + phosphate  (intracellular)
   Genes: asd [BPUM_1579] or MetaCyc_GH6N_1634_MONOMER

3. L-Homoserine:NAD+ oxidoreductase (MNXR3044_i), EC 1.1.1.3
   H(+) + NADH(2-) + L-aspartate 4-semialdehyde <-> L-homoserine zwitterion + NAD(+)  (intracellular)
   Genes: BPUM_RS14445 [BPUM_2888]

4. L-homoserine:NADP+ oxidoreductase (MNXR3045_i), EC 1.1.1.3
   H(+) + L-aspartate 4-semialdehyde + NADPH <-> L-homoserine zwitterion + NADP(+)  (intracellular)
   Genes: BPUM_RS14445 [BPUM_2888] or MetaCyc_GH6N_1484_MONOMER or MetaCyc_GH6N_2969_MONOMER

5. Succinyl-CoA:L-homoserine O-succinyltransferase (MNXR3051_i), EC 2.3.1.46
   CoA + O-succinyl-L-homoserinate(1-) <-> L-homoserine zwitterion + succinyl-CoA(5-)  (intracellular)
   Genes: metA [BPUM_1927]

6. Acetyl-CoA:L-homoserine O-acetyltransferase (MNXR3046_i), EC 2.3.1.31
   CoA + O-acetyl-L-homoserine zwitterion <-> acetyl-CoA(4-) + L-homoserine zwitterion  (intracellular)

7. acetyl-CoA:L-serine O-acetyltransferase (MNXR4808_i), EC 2.3.1.30
   CoA + O-acetyl-L-serine zwitterion <-> acetyl-CoA(4-) + L-serine  (intracellular)
   Genes: cysE [BPUM_0078] or BPUM_RS05245 [BPUM_1018] or MetaCyc_GH6N_86_MONOMER or MetaCyc_GH6N_1072_MONOMER

8. L-Serine hydro-lyase (MNXR4815_i), EC 4.3.1.17
   2-aminoacrylic acid + H2O <-> L-serine  (intracellular)
   Genes: sdaAB [BPUM_1484] or sdaAA [BPUM_1485]

9. L-serine hydro-lyase (adding homocysteine; L-cystathionine-forming) (MNXR1363_i), EC 4.2.1.22
   H2O + L-cystathionine dizwitterion <-> homocysteine zwitterion + L-serine  (intracellular)
   Genes: MetaCyc_GH6N_1442_MONOMER

10. 5-Methyltetrahydrofolate:L-homocysteine S-methyltransferase (MNXR3495_i), EC 2.1.1.13, 2.1.1.14
   L-methionine zwitterion + (6S)-5,6,7,8-tetrahydrofolate <-> homocysteine zwitterion + 5-methyltetrahydrofolate(2-)  (intracellular)
   Genes: metH [BPUM_1026] or mmuM [BPUM_0224] or BPUM_RS05290 [BPUM_1027] or metE [BPUM_1215] or MetaCyc_GH6N_1080_MONOMER

11. L-cystathionine L-homocysteine-lyase (deaminating; pyruvate-forming) (MNXR1361_i), EC 4.4.1.8
   H2O + L-cystathionine dizwitterion <-> homocysteine zwitterion + NH4(+) + pyruvate  (intracellular)
   Genes: metC [BPUM_1120] or BPUM_RS11760 [BPUM_2360] or BPUM_RS14085 [BPUM_2811] or MetaCyc_GH6N_1173_MONOMER or MetaCyc_GH6N_1174_MONOMER or MetaCyc_GH6N_2417_MONOMER

12. 5-Methyltetrahydropteroyltri-L-glutamate:L-homocysteine S-methyltransferase (MNXR7613_i), EC 2.1.1.14
   homocysteine zwitterion + 5-methyltetrahydropteroyltri-L-glutamate(4-) <-> tetrahydropteroyltri-L-glutamate(4-) + L-methionine zwitterion  (intracellular)
   Genes: metE [BPUM_1215] or mmuM [BPUM_0224] or metH [BPUM_1026] or BPUM_RS05290 [BPUM_1027] or MetaCyc_GH6N_1270_MONOMER

13. R07396 (MNXR32571_i), EC 2.6.1.2, 2.6.1.42, 2.6.1.5, 2.6.1.57, 2.6.1.6, 2.6.1.73
   4-methylthio-2-oxobutanoate + L-glutamate <-> 2-oxoglutarate + L-methionine zwitterion  (intracellular)
   Genes: BPUM_RS06335 [BPUM_1251]

14. L-cysteate:2-oxoglutarate aminotransferase (MNXR31786_i), EC 2.6.1.1
   2-oxoglutarate + L-cysteate(1-) <-> 3-sulfonatopyruvate(2-) + L-glutamate  (intracellular)
   Genes: MetaCyc_GH6N_3506_MONOMER

15. ATP:L-methionine S-adenosyltransferase (MNXR3487_i), EC 2.5.1.6
   H2O + ATP + L-methionine zwitterion <-> diphosphate(3-) + S-adenosyl-L-methionine + phosphate  (intracellular)
   Genes: metK [BPUM_2686] or MetaCyc_GH6N_2744_MONOMER

16. S-adenosyl-L-methionine carboxy-lyase [(5-deoxy-5-adenosyl)(3-aminopropyl)methylsulfonium-forming] (MNXR484_i), EC 4.1.1.50
   H(+) + S-adenosyl-L-methionine <-> CO(2) + S-adenosylmethioninaminium  (intracellular)
   Genes: speD [BPUM_2546] or MetaCyc_GH6N_2604_MONOMER

17. S-adenosylmethioninamine:putrescine 3-aminopropyltransferase (MNXR4892_i), EC 2.5.1.16
   H(+) + spermidine(3+) + 5'-S-methyl-5'-thioadenosine <-> putrescine + S-adenosylmethioninaminium  (intracellular)
   Genes: speE [BPUM_3387] or MetaCyc_GH6N_3469_MONOMER

18. S-adenosylmethioninamine:spermidine 3-aminopropyltransferase (MNXR4895_i), EC 2.5.1.16, 2.5.1.22
   H(+) + 5'-S-methyl-5'-thioadenosine + spermine(4+) <-> spermidine(3+) + S-adenosylmethioninaminium  (intracellular)
   Genes: speE [BPUM_3387]

19. S-Adenosyl-L-methionine:DNA (cytosine-5-)-methyltransferase (MNXR59724_i), EC 2.1.1.37
   H(+) + a DNA 5-methylcytosine + S-adenosyl-L-homocysteine <-> DNA-Cytosines + S-adenosyl-L-methionine  (intracellular)
   Genes: BPUM_RS02950 [BPUM_0561] or BPUM_RS03420 [BPUM_0656] or MetaCyc_GH6N_599_MONOMER or MetaCyc_GH6N_694_MONOMER

20. S-Adenosyl-L-methionine:L-homocysteine S-methyltransferase (MNXR2929_i), EC 2.1.1.-, 2.1.1.10
   H(+) + S-adenosyl-L-homocysteine + L-methionine zwitterion <-> homocysteine zwitterion + S-adenosyl-L-methionine  (intracellular)
   Genes: mmuM [BPUM_0224] or BPUM_RS05290 [BPUM_1027] or metH [BPUM_1026] or metE [BPUM_1215]

21. S-(5-deoxy-D-ribos-5-yl)-L-homocysteine homocysteine-lyase [(4S)-4,5-dihydroxypentan-2,3-dione-forming] (MNXR4623_i), EC 4.4.1.21
   homocysteine zwitterion + (S)-4,5-dihydroxypentane-2,3-dione <-> S-(5-deoxy-D-ribos-5-yl)-L-homocysteine zwitterion  (intracellular)
   Genes: BPUM_RS13460 [BPUM_2705] or MetaCyc_GH6N_2763_MONOMER

22. S-Adenosyl-L-homocysteine homocysteinylribohydrolase (MNXR579_i), EC 3.2.2.9
   adenine + S-(5-deoxy-D-ribos-5-yl)-L-homocysteine zwitterion <-> S-adenosyl-L-homocysteine + H2O  (intracellular)
   Genes: mtnN [BPUM_2362] or MetaCyc_GH6N_2419_MONOMER

23. O4-succinyl-L-homoserine:hydrogen sulfide S-(3-amino-3-carboxypropyl)transferase (MNXR32404_i), EC 2.5.1.-, 2.5.1.48, 4.2.99.9
   O-succinyl-L-homoserinate(1-) + hydrogen sulfide <-> homocysteine zwitterion + succinate(2-)  (intracellular)
   Genes: BPUM_RS05730 [BPUM_1119]

24. O-acetyl-L-homoserine acetate-lyase (L-homocysteine forming) (MNXR14935_i), EC 2.5.1.49
   H(+) + thioredoxin + trioxidosulfanidosulfate(1-) + O-acetyl-L-homoserine zwitterion <-> homocysteine zwitterion + thioredoxin disulfide + acetate + HSO(3)(-)  (intracellular)
   Genes: BPUM_RS05730 [BPUM_1119] or BPUM_RS04380 [BPUM_0854]

25. O3-acetyl-L-serine:hydrogen-sulfide 2-amino-2-carboxyethyltransferase (MNXR30965_i), EC 2.5.1.47, 2.5.1.49, 2.5.1.65, 4.2.99.8
   acetate + L-cysteine zwitterion <-> O-acetyl-L-serine zwitterion + hydrogen sulfide  (intracellular)
   Genes: cysK [BPUM_0057] or BPUM_RS11765 [BPUM_2361] or cysK [BPUM_2643] or MetaCyc_GH6N_62_MONOMER or MetaCyc_GH6N_2418_MONOMER or MetaCyc_GH6N_2701_MONOMER

26. O3-Acetyl-L-serine acetate-lyase (adding hydrogen sulfide) (MNXR1354_i), EC 2.5.1.47, 2.5.1.48
   H(+) + S-sulfo-L-cysteine + acetate <-> trioxidosulfanidosulfate(1-) + O-acetyl-L-serine zwitterion  (intracellular)
   Genes: MetaCyc_GH6N_62_MONOMER or MetaCyc_GH6N_2418_MONOMER or MetaCyc_GH6N_2701_MONOMER

27. L-Cysteine hydrogen-sulfide-lyase (deaminating; pyruvate-forming) (MNXR32753_i), EC 4.1.99.1, 4.4.1.1, 4.4.1.8
   H2O + L-cysteine zwitterion <-> H(+) + NH4(+) + pyruvate + hydrogen sulfide  (intracellular)
   Genes: metC [BPUM_1120] or BPUM_RS11760 [BPUM_2360] or BPUM_RS14085 [BPUM_2811]

28. O-acetyl-L-homoserine:hydrogen sulfide S-(3-amino-3-carboxypropyl)transferase (MNXR30666_i), EC 2.5.1.49, 4.2.99.10, 4.2.99.8
   O-acetyl-L-homoserine zwitterion + hydrogen sulfide <-> homocysteine zwitterion + acetate  (intracellular)
   Genes: BPUM_RS04380 [BPUM_0854] or BPUM_RS05730 [BPUM_1119] or MetaCyc_GH6N_910_MONOMER

29. O-Acetyl-L-homoserine succinate-lyase (adding cysteine) (MNXR3488_i), EC 2.5.1.48, 2.5.1.49, 4.2.99.9
   H(+) + acetate + L-cystathionine dizwitterion <-> L-cysteine zwitterion + O-acetyl-L-homoserine zwitterion  (intracellular)
   Genes: BPUM_RS05730 [BPUM_1119]

30. O-Succinyl-L-homoserine succinate-lyase (adding cysteine) (MNXR4843_i), EC 2.5.1.48, 4.2.99.9
   H(+) + succinate(2-) + L-cystathionine dizwitterion <-> L-cysteine zwitterion + O-succinyl-L-homoserinate(1-)  (intracellular)
   Genes: BPUM_RS05730 [BPUM_1119] or MetaCyc_GH6N_2417_MONOMER

31. L-cystathionine cysteine-lyase (deaminating; 2-oxobutanoate-forming) (MNXR1358_i), EC 4.4.1.1
   H2O + L-cystathionine dizwitterion <-> NH4(+) + 2-oxobutanoate + L-cysteine zwitterion  (intracellular)
   Genes: MetaCyc_GH6N_2417_MONOMER

32. O-Succinyl-L-homoserine succinate-lyase (deaminating; 2-oxobutanoate-forming) (MNXR4845_i), EC 2.5.1.48, 4.2.99.9
   H(+) + H2O + O-succinyl-L-homoserinate(1-) <-> 2 H(+) + NH4(+) + 2-oxobutanoate + succinate(2-)  (intracellular)
   Genes: BPUM_RS05730 [BPUM_1119]

33. L-Cystine L-Cysteine-lyase (deaminating) (MNXR1351_i), EC 4.4.1.1, 4.4.1.8
   H2O + L-cystine zwitterion <-> NH4(+) + pyruvate + 3-disulfanyl-L-alanine zwitterion  (intracellular)
   Genes: metC [BPUM_1120] or BPUM_RS11760 [BPUM_2360] or BPUM_RS14085 [BPUM_2811]

34. L-Methionine:oxygen oxidoreductase (deaminating) (MNXR10201_i), EC 1.4.3.2
   H2O + dioxygen + L-methionine zwitterion <-> NH4(+) + hydrogen peroxide + 4-methylthio-2-oxobutanoate  (intracellular)
   Genes: BPUM_RS06335 [BPUM_1251]

35. 1,2-dihydroxy-5-(methylthio)pent-1-en-3-one:oxygen oxidoreductase (formate-forming) (MNXR57228_i), EC 1.13.11.54
   H(+) + 4-methylthio-2-oxobutanoate + formate <-> dioxygen + 1,2-dihydroxy-3-keto-5-methylthiopentene  (intracellular)
   Genes: BPUM_RS06355 [BPUM_1255]

36. 2-hydroxy-5-(methylthio)-3-oxopent-1-enyl phosphate phosphohydrolase (MNXR57244_i), EC 3.1.3.77, 3.1.3.87
   H2O + 5-(methylsulfanyl)-2,3-dioxopentyl phosphate(2-) <-> H(+) + 1,2-dihydroxy-3-keto-5-methylthiopentene + phosphate  (intracellular)
   Genes: BPUM_RS06345 [BPUM_1253] or MetaCyc_GH6N_1308_MONOMER

37. 1,2-dihydroxy-5-(methylthio)pent-1-en-3-one:oxygen oxidoreductase (formate- and CO-forming) (MNXR60401_i), EC 1.13.11.53
   H(+) + dioxygen + 1,2-dihydroxy-3-keto-5-methylthiopentene <-> H(+) + 3-(methylthio)propionate + carbon monoxide(1+) + formate  (intracellular)
   Genes: BPUM_RS06355 [BPUM_1255]

38. N-Formyl-L-methionine amidohydrolase (MNXR7341_i), EC 3.5.1.31
   H2O + N-formyl-L-methioninate <-> formate + L-methionine zwitterion  (intracellular)
   Genes: MetaCyc_GH6N_1526_MONOMER

39. Trimethylaminoacetate:L-homosysteine S-methyltransferase (MNXR949_i), EC 2.1.1.5
   homocysteine zwitterion + betaine <-> N,N-dimethylglycine zwitterion + L-methionine zwitterion  (intracellular)
   Genes: mmuM [BPUM_0224] or metH [BPUM_1026] or BPUM_RS05290 [BPUM_1027] or metE [BPUM_1215]

40. 3-Mercaptolactate:NAD+ oxidoreductase (MNXR31849_i), EC 1.1.1.27
   H(+) + NADH(2-) + 3-mercaptopyruvate <-> NAD(+) + 3-Mercaptolactate  (intracellular)
   Genes: BPUM_RS01585 [BPUM_0277]

41. 5-Methylthio-5-deoxy-D-ribose-1-phosphate ketol-isomerase (MNXR3650_i), EC 5.3.1.23
   S-methyl-5-thio-alpha-D-ribose 1-phosphate(2-) <-> S-methyl-5-thio-D-ribulose 1-phosphate(2-)  (intracellular)
   Genes: mtnA [BPUM_1249] or MetaCyc_GH6N_1304_MONOMER

42. S-methyl-5-thio-D-ribulose-1-phosphate hydro-lyase (MNXR3469_i), EC 4.2.1.109
   H2O + 5-(methylsulfanyl)-2,3-dioxopentyl phosphate(2-) <-> S-methyl-5-thio-D-ribulose 1-phosphate(2-)  (intracellular)
   Genes: BPUM_RS06350 [BPUM_1254] or MetaCyc_GH6N_1309_MONOMER

43. ATP:S5-methyl-5-thio-D-ribose 1-phosphotransferase (MNXR55736_i), EC 2.7.1.100
   H(+) + S-methyl-5-thio-alpha-D-ribose 1-phosphate(2-) + ADP <-> ATP + 5-S-methyl-5-thio-alpha-D-ribofuranose  (intracellular)
   Genes: mtnK [BPUM_1250] or MetaCyc_GH6N_1305_MONOMER

44. Methylthioadenosine methylthioribohydrolase (MNXR55735_i), EC 3.2.2.16, 3.2.2.9
   adenine + 5-S-methyl-5-thio-alpha-D-ribofuranose <-> 5'-S-methyl-5'-thioadenosine + H2O  (intracellular)
   Genes: mtnN [BPUM_2362] or MetaCyc_GH6N_2419_MONOMER

45. 2,3-diketo-5-methylthiopentyl-1-phosphate keto---enol-isomerase (MNXR8764_i), EC 3.1.3.77, 5.3.2.-, 5.3.2.5
   5-(methylsulfanyl)-2,3-dioxopentyl phosphate(2-) <-> 5-(methylsulfanyl)-2,3-dioxopentyl phosphate(2-)  (intracellular)
   Genes: mtnW [BPUM_1252]

Genes: BPUM_RS01980, dapG, BPUM_RS12470, MetaCyc_GH6N_373_MONOMER, MetaCyc_GH6N_1635_MONOMER, MetaCyc_GH6N_2563_MONOMER, asd, MetaCyc_GH6N_1634_MONOMER, BPUM_RS14445, MetaCyc_GH6N_1484_MONOMER, MetaCyc_GH6N_2969_MONOMER, BPUM_RS06335, BPUM_RS06345, MetaCyc_GH6N_1308_MONOMER, BPUM_RS06355, mtnW, BPUM_RS06350, MetaCyc_GH6N_1309_MONOMER, mtnA, MetaCyc_GH6N_1304_MONOMER, mtnK, MetaCyc_GH6N_1305_MONOMER, mtnN, MetaCyc_GH6N_2419_MONOMER, speE, MetaCyc_GH6N_3469_MONOMER, speD, MetaCyc_GH6N_2604_MONOMER, metH, mmuM, BPUM_RS05290, metE, MetaCyc_GH6N_1080_MONOMER, metC, BPUM_RS11760, BPUM_RS14085, MetaCyc_GH6N_1173_MONOMER, MetaCyc_GH6N_1174_MONOMER, MetaCyc_GH6N_2417_MONOMER, MetaCyc_GH6N_1270_MONOMER, metK, MetaCyc_GH6N_2744_MONOMER, BPUM_RS02950, BPUM_RS03420, MetaCyc_GH6N_599_MONOMER, MetaCyc_GH6N_694_MONOMER, BPUM_RS13460, MetaCyc_GH6N_2763_MONOMER, BPUM_RS05730, cysK, BPUM_RS11765, MetaCyc_GH6N_62_MONOMER, MetaCyc_GH6N_2418_MONOMER, MetaCyc_GH6N_2701_MONOMER, cysE, BPUM_RS05245, MetaCyc_GH6N_86_MONOMER, MetaCyc_GH6N_1072_MONOMER, sdaAB, sdaAA, BPUM_RS01585, metA, BPUM_RS04380, MetaCyc_GH6N_910_MONOMER, MetaCyc_GH6N_1526_MONOMER, MetaCyc_GH6N_3506_MONOMER, MetaCyc_GH6N_1442_MONOMER